One subsystem of Gut microbiome atlas model msp_0017, a genome-scale metabolic model of Roseburia intestinalis (metagenomic species pangenome msp_0017): 172 reactions.
The model file names no subsystems; reactions are grouped by the subsystem or pathway that their identifiers have in BiGG, VMH, KEGG or MetaCyc, so a group may be only a fragment of its pathway.

1. t_Cl
   Cl- [boundary] <-> Cl- [cytosol]

2. t_Sulfate
   Sulfate [boundary] <-> Sulfate [cytosol]

3. t_Cu2+
   Cu2+ [boundary] <-> Cu2+ [cytosol]

4. t_Mg
   Mg [boundary] <-> Mg [cytosol]

5. t_Ca2+
   Ca2+ [boundary] <-> Ca2+ [cytosol]

6. t_NH3
   NH3 [boundary] <-> NH3 [cytosol]

7. t_H2O
   H2O [boundary] <-> H2O [cytosol]

8. t_Biomass
   Biomass [boundary] <-> Biomass [cytosol]

9. t_Butyrate
   Butyrate [boundary] <-> Butyrate [cytosol]

10. t_D-Lactate
   D-Lactate [boundary] <-> D-Lactate [cytosol]

11. t_Ethanol
   Ethanol [boundary] <-> Ethanol [cytosol]

12. t_Formate
   Formate [boundary] <-> Formate [cytosol]

13. t_H2
   H2 [boundary] <-> H2 [cytosol]

14. t_L-Lactate
   L-Lactate [boundary] <-> L-Lactate [cytosol]

15. t_Nitrite
   Nitrite [boundary] <-> Nitrite [cytosol]

16. t_Phosphate
   Phosphate [boundary] <-> Phosphate [cytosol]

17. t_Propionate
   Propionate [boundary] <-> Propionate [cytosol]

18. t_O2
   O2 [boundary] <-> O2 [cytosol]

19. t_D-Glucose
   D-Glucose [boundary] <-> D-Glucose [cytosol]

20. t_CO2
   CO2 [boundary] <-> CO2 [cytosol]

21. t_Acetate
   Acetate [boundary] <-> Acetate [cytosol]

22. t_Succinate
   Succinate [boundary] <-> Succinate [cytosol]

23. t_(S,S)-2,3-Butanediol
   (S,S)-2,3-Butanediol [boundary] <-> (S,S)-2,3-Butanediol [cytosol]

24. t_BDOH
   BDOH [boundary] <-> BDOH [cytosol]

25. t_H2S
   H2S [boundary] <-> H2S [cytosol]

26. t_Fe2
   Fe2+ [boundary] <-> Fe2+ [cytosol]

27. t_fe3
   fe3 [boundary] <-> fe3 [cytosol]

28. t_Acetaldehyde
   Acetaldehyde [boundary] <-> Acetaldehyde [cytosol]

29. t_Adenosine
   Adenosine [boundary] <-> Adenosine [cytosol]

30. t_AMP
   AMP [boundary] <-> AMP [cytosol]

31. t_Amylotriose
   Amylotriose [boundary] <-> Amylotriose [cytosol]

32. t_BIOT
   BIOT [boundary] <-> BIOT [cytosol]

33. t_Choline
   Choline [boundary] <-> Choline [cytosol]

34. t_Cytidine
   Cytidine [boundary] <-> Cytidine [cytosol]

35. t_Cytosine
   Cytosine [boundary] <-> Cytosine [cytosol]

36. t_DAlanine
   D-Alanine [boundary] <-> D-Alanine [cytosol]

37. t_Deoxyadenosine
   Deoxyadenosine [boundary] <-> Deoxyadenosine [cytosol]

38. t_Deoxycytidine
   Deoxycytidine [boundary] <-> Deoxycytidine [cytosol]

39. t_Deoxyguanosine
   Deoxyguanosine [boundary] <-> Deoxyguanosine [cytosol]

40. t_Deoxyinosine
   Deoxyinosine [boundary] <-> Deoxyinosine [cytosol]

41. t_Deoxyuridine
   Deoxyuridine [boundary] <-> Deoxyuridine [cytosol]

42. t_DRibose
   D-Ribose [boundary] <-> D-Ribose [cytosol]

43. t_DSerine
   D-Serine [boundary] <-> D-Serine [cytosol]

44. t_GLUM
   GLUM [boundary] <-> GLUM [cytosol]

45. t_Glycerol
   Glycerol [boundary] <-> Glycerol [cytosol]

46. t_GSH
   GSH [boundary] <-> GSH [cytosol]

47. t_Guanine
   Guanine [boundary] <-> Guanine [cytosol]

48. t_H2S2O3
   H2S2O3 [boundary] <-> H2S2O3 [cytosol]

49. t_Heme
   Heme [boundary] <-> Heme [cytosol]

50. t_Homocysteine
   Homocysteine [boundary] <-> Homocysteine [cytosol]

51. t_HYXN
   HYXN [boundary] <-> HYXN [cytosol]

52. t_Inosine
   Inosine [boundary] <-> Inosine [cytosol]

53. t_LACT
   LACT [boundary] <-> LACT [cytosol]

54. t_LAlanine
   L-Alanine [boundary] <-> L-Alanine [cytosol]

55. t_LArabinose
   L-Arabinose [boundary] <-> L-Arabinose [cytosol]

56. t_LArginine
   L-Arginine [boundary] <-> L-Arginine [cytosol]

57. t_LAsparagine
   L-Asparagine [boundary] <-> L-Asparagine [cytosol]

58. t_LAspartate
   L-Aspartate [boundary] <-> L-Aspartate [cytosol]

59. t_LCysteine
   L-Cysteine [boundary] <-> L-Cysteine [cytosol]

60. t_LGlutamate
   L-Glutamate [boundary] <-> L-Glutamate [cytosol]

61. t_LGlutamine
   L-Glutamine [boundary] <-> L-Glutamine [cytosol]

62. t_LHistidine
   L-Histidine [boundary] <-> L-Histidine [cytosol]

63. t_LInositol
   L-Inositol [boundary] <-> L-Inositol [cytosol]

64. t_LIsoleucine
   L-Isoleucine [boundary] <-> L-Isoleucine [cytosol]

65. t_LLeucine
   L-Leucine [boundary] <-> L-Leucine [cytosol]

66. t_LLysine
   L-Lysine [boundary] <-> L-Lysine [cytosol]

67. t_LMethionine
   L-Methionine [boundary] <-> L-Methionine [cytosol]

68. t_LPhenylalanine
   L-Phenylalanine [boundary] <-> L-Phenylalanine [cytosol]

69. t_LThreonine
   L-Threonine [boundary] <-> L-Threonine [cytosol]

70. t_LTryptophan
   L-Tryptophan [boundary] <-> L-Tryptophan [cytosol]

71. t_LTyrosine
   L-Tyrosine [boundary] <-> L-Tyrosine [cytosol]

72. t_LValine
   L-Valine [boundary] <-> L-Valine [cytosol]

73. t_Maltose
   Maltose [boundary] <-> Maltose [cytosol]

74. t_Niacin
   Niacin [boundary] <-> Niacin [cytosol]

75. t_Ornithine
   Ornithine [boundary] <-> Ornithine [cytosol]

76. t_PPi
   PPi [boundary] <-> PPi [cytosol]

77. t_Pyridoxol
   Pyridoxol [boundary] <-> Pyridoxol [cytosol]

78. t_XAN
   XAN [boundary] <-> XAN [cytosol]

79. t_1,3Propanediol
   1,3-Propanediol [boundary] <-> 1,3-Propanediol [cytosol]

80. t_5Deoxyadenosine
   5'-Deoxyadenosine [boundary] <-> 5'-Deoxyadenosine [cytosol]

81. t_Acetoacetate
   Acetoacetate [boundary] <-> Acetoacetate [cytosol]

82. t_Calomide
   Calomide [boundary] <-> Calomide [cytosol]

83. t_Carnosine
   Carnosine [boundary] <-> Carnosine [cytosol]

84. t_Cbl
   Cbl [boundary] <-> Cbl [cytosol]

85. t_Citrate
   Citrate [boundary] <-> Citrate [cytosol]

86. t_CysGly
   Cys-Gly [boundary] <-> Cys-Gly [cytosol]

87. t_Dulcose
   Dulcose [boundary] <-> Dulcose [cytosol]

88. t_Glycine
   Glycine [boundary] <-> Glycine [cytosol]

89. t_Glycolaldehyde
   Glycolaldehyde [boundary] <-> Glycolaldehyde [cytosol]

90. t_LProline
   L-Proline [boundary] <-> L-Proline [cytosol]

91. t_Maltohexaose
   Maltohexaose [boundary] <-> Maltohexaose [cytosol]

92. t_Methanol
   Methanol [boundary] <-> Methanol [cytosol]

93. t_NAcetylDglucosamine
   N-Acetyl-D-glucosamine [boundary] <-> N-Acetyl-D-glucosamine [cytosol]

94. t_PM
   PM [boundary] <-> PM [cytosol]

95. t_Putrescine
   Putrescine [boundary] <-> Putrescine [cytosol]

96. t_Pyridoxal
   Pyridoxal [boundary] <-> Pyridoxal [cytosol]

97. t_Riboflavin
   Riboflavin [boundary] <-> Riboflavin [cytosol]

98. t_Salicin
   Salicin [boundary] <-> Salicin [cytosol]

99. t_Sorbitol
   Sorbitol [boundary] <-> Sorbitol [cytosol]

100. t_Spermidine
   Spermidine [boundary] <-> Spermidine [cytosol]

101. t_Sucrose
   Sucrose [boundary] <-> Sucrose [cytosol]

102. t_Taurine
   Taurine [boundary] <-> Taurine [cytosol]

103. t_Thiamin
   Thiamin [boundary] <-> Thiamin [cytosol]

104. t_Thymidine
   Thymidine [boundary] <-> Thymidine [cytosol]

105. t_Thyminose
   Thyminose [boundary] <-> Thyminose [cytosol]

106. t_TRHL
   TRHL [boundary] <-> TRHL [cytosol]

107. t_Uracil
   Uracil [boundary] <-> Uracil [cytosol]

108. t_Uridine
   Uridine [boundary] <-> Uridine [cytosol]

109. t_Ursin
   Ursin [boundary] <-> Ursin [cytosol]

110. t_Mn2+
   Mn2+ [boundary] <-> Mn2+ [cytosol]

111. t_Formaldehyde
   Formaldehyde [boundary] <-> Formaldehyde [cytosol]

112. t_Fumarate
   Fumarate [boundary] <-> Fumarate [cytosol]

113. t_Oxidized glutathione
   Oxidized glutathione [boundary] <-> Oxidized glutathione [cytosol]

114. t_Adenine
   Adenine [boundary] <-> Adenine [cytosol]

115. t_Nicotinamide
   Nicotinamide [boundary] <-> Nicotinamide [cytosol]

116. t_4-Hydroxybenzoate
   4-Hydroxybenzoate [boundary] <-> 4-Hydroxybenzoate [cytosol]

117. t_Co2+
   Co2+ [boundary] <-> Co2+ [cytosol]

118. t_D-Glutamate
   D-Glutamate [boundary] <-> D-Glutamate [cytosol]

119. t_Chorismate
   Chorismate [boundary] <-> Chorismate [cytosol]

120. t_Folate
   Folate [boundary] <-> Folate [cytosol]

121. t_N-Acetyl-D-mannosamine
   N-Acetyl-D-mannosamine [boundary] <-> N-Acetyl-D-mannosamine [cytosol]

122. t_Siroheme
   Siroheme [boundary] <-> Siroheme [cytosol]

123. t_Selenate
   Selenate [boundary] <-> Selenate [cytosol]

124. t_Menaquinone 7
   Menaquinone 7 [boundary] <-> Menaquinone 7 [cytosol]

125. NADH dehydrogenase (menaquinone-7 & 4 protons), EC 1.6.5.3
   NADH [cytosol] + 5 H+ [cytosol] + Menaquinone 7 [cytosol] -> NAD [cytosol] + mql7 [cytosol] + 4 H+ [extracellularC]

126. Nitrite Reductase, EC 1.7.2.2
   3 mql7 [cytosol] + 2 H+ [extracellular] + Nitrite [extracellular] -> 3 Menaquinone 7 [cytosol] + NH3 [extracellular] + 2 H2O [extracellular]

127. NADH dehydrogenase (Menaquinone 7 & 2 protons)
   NADH [cytosol] + 3 H+ [cytosol] + Menaquinone 7 [cytosol] -> NAD [cytosol] + mql7 [cytosol] + 2 H+ [extracellularC]

128. t_2-Demethylmenaquinone 8
   2-Demethylmenaquinone 8 [boundary] <-> 2-Demethylmenaquinone 8 [cytosol]

129. NADH dehydrogenase (demethylmenaquinone-8 & 3 protons) (periplasm), EC 1.6.5.3
   NADH [cytosol] + 2-Demethylmenaquinone 8 [cytosol] + H+ [extracellularC] -> NAD [cytosol] + 2-Demethylmenaquinol 8 [cytosol]

130. NADH dehydrogenase (demethylmenaquinone-8 & 2.8 protons), EC 1.6.5.3
   NADH [cytosol] + 3.8 H+ [cytosol] + 2-Demethylmenaquinone 8 [cytosol] -> NAD [cytosol] + 2-Demethylmenaquinol 8 [cytosol] + 2.8 H+ [extracellularC]

131. t_Menaquinone 8
   Menaquinone 8 [boundary] <-> Menaquinone 8 [cytosol]

132. NADH dehydrogenase (menaquinone-8 & 3 protons) (periplasm), EC 1.6.5.3
   NADH [cytosol] + 4 H+ [cytosol] + Menaquinone 8 [cytosol] -> NAD [cytosol] + Menaquinol 8 [cytosol] + 3 H+ [extracellularC]

133. NADH dehydrogenase (menaquinone-8 & 2 protons), EC 1.6.5.3
   NADH [cytosol] + 3 H+ [cytosol] + Menaquinone 8 [cytosol] -> NAD [cytosol] + Menaquinol 8 [cytosol] + 2 H+ [extracellularC]

134. t_Ubiquinone-8
   Ubiquinone-8 [boundary] <-> Ubiquinone-8 [cytosol]

135. t_2-Oxobutyrate
   2-Oxobutyrate [boundary] <-> 2-Oxobutyrate [cytosol]

136. t_3MOP
   3MOP [boundary] <-> 3MOP [cytosol]

137. t_ABEE
   ABEE [boundary] <-> ABEE [cytosol]

138. t_Neu5Ac
   Neu5Ac [boundary] <-> Neu5Ac [cytosol]

139. t_Glycerol-3-phosphate
   Glycerol-3-phosphate [boundary] <-> Glycerol-3-phosphate [cytosol]

140. t_H+
   H+ [boundary] <-> H+ [cytosol]

141. t_indol
   indol [boundary] <-> indol [cytosol]

142. t_Nicotinamide ribonucleotide
   Nicotinamide ribonucleotide [boundary] <-> Nicotinamide ribonucleotide [cytosol]

143. t_PAN
   PAN [boundary] <-> PAN [cytosol]

144. t_Pyridoxal phosphate
   Pyridoxal phosphate [boundary] <-> Pyridoxal phosphate [cytosol]

145. t_Zn2+
   Zn2+ [boundary] <-> Zn2+ [cytosol]

146. t_1,2-Diacyl-sn-glycerol dioctadecanoyl
   1,2-Diacyl-sn-glycerol dioctadecanoyl [boundary] <-> 1,2-Diacyl-sn-glycerol dioctadecanoyl [cytosol]

147. t_meso-2,6-Diaminopimelate
   meso-2,6-Diaminopimelate [boundary] <-> meso-2,6-Diaminopimelate [cytosol]

148. t_L-Serine
   L-Serine [boundary] <-> L-Serine [cytosol]

149. t_D-Fructose
   D-Fructose [boundary] <-> D-Fructose [cytosol]

150. t_D-Mannose
   D-Mannose [boundary] <-> D-Mannose [cytosol]

151. t_Cholesterol
   Cholesterol [boundary] <-> Cholesterol [cytosol]

152. t_L-Rhamnose
   L-Rhamnose [boundary] <-> L-Rhamnose [cytosol]

153. t_beta D-Galactose
   beta D-Galactose [boundary] <-> beta D-Galactose [cytosol]

154. t_L-Fucose
   L-Fucose [boundary] <-> L-Fucose [cytosol]

155. t_Arabinan
   Arabinan [boundary] <-> Arabinan [cytosol]

156. t_Starch
   Starch [boundary] <-> Starch [cytosol]

157. t_octanoate
   octanoate [boundary] <-> octanoate [cytosol]

158. t_Melibiose
   Melibiose [boundary] <-> Melibiose [cytosol]

159. t_Linolenate
   Linolenate [boundary] <-> Linolenate [cytosol]

160. t_Amylose
   Amylose [boundary] <-> Amylose [cytosol]

161. t_Linoleate
   Linoleate [boundary] <-> Linoleate [cytosol]

162. t_Raffinose_Melitose
   Melitose [boundary] <-> Melitose [cytosol]

163. t_Isovaleric_acid
   Isovaleric acid [boundary] <-> Isovaleric acid [cytosol]

164. t_H2O2
   H2O2 [boundary] <-> H2O2 [cytosol]

165. NADH dehydrogenase (ubiquinone-8 & 3 protons) (periplasm), EC 1.6.5.3
   NADH [cytosol] + 4 H+ [cytosol] + Ubiquinone-8 [cytosol] -> NAD [cytosol] + Ubiquinol-8 [cytosol] + 3 H+ [extracellularC]

166. NADH:ubiquinone oxidoreductase, EC 1.6.5.3, 1.6.99.3
   QH2 [cytosol] -> Q [cytosol] + 2 H+ [extracellularC]

167. NADH dehydrogenase (ubiquinone-8 & 4 protons), EC 1.6.5.3
   NADH [cytosol] + 5 H+ [cytosol] + Ubiquinone-8 [cytosol] -> NAD [cytosol] + Ubiquinol-8 [cytosol] + 4 H+ [extracellularC]

168. NADH dehydrogenase (ubiquinone-8 & 3.5 protons), EC 1.6.5.3
   NADH [cytosol] + 4.5 H+ [cytosol] + Ubiquinone-8 [cytosol] -> NAD [cytosol] + Ubiquinol-8 [cytosol] + 3.5 H+ [extracellularC]

169. t_Sulfite
   Sulfite [boundary] <-> Sulfite [cytosol]

170. t_Nitrogen
   N2 [boundary] <-> N2 [cytosol]

171. Nitrite Reductase, EC 1.7.2.2
   3 methymenaquinol 7 [cytosol] + 2 H+ [extracellular] + Nitrite [extracellular] -> 3 methylmenaquinone 7 [cytosol] + NH3 [extracellular] + 2 H2O [extracellular]

172. NADH dehydrogenase (methylmenaquinone-7 & 4 protons), EC 1.6.5.3
   NADH [cytosol] + 5 H+ [cytosol] + methylmenaquinone 7 [cytosol] -> NAD [cytosol] + methymenaquinol 7 [cytosol] + 4 H+ [extracellularC]

Subsystem: Transport